# De Novo Triacylglycerol Biosynthesis TG(18:1(11Z)/20:0/18:3(6Z,9Z,12Z)) (SMP0171053)

Organism: Rattus norvegicus
Category: Metabolite Pathway / Metabolic
Propagated by homology from SMP0021733

## Summary
A triglyceride (TG, triacylglycerol, TAG, or triacylglyceride) is an ester derived from glycerol and three fatty acids. Triglycerides are the main constituents of body fat in humans and other animals, as well as vegetable fat. They are also present in the blood to enable the bidirectional transference of adipose fat and blood glucose from the liver, and are a major component of human skin oils. (Wikipedia) De novo biosynthesis of triglycerides is also known as the phosphatidic acid pathway, and it is mainly associated with the liver and adipose tissue. All membrane-localized enzymes are coloured dark green in the image. First, dihydroxyacetone phosphate (or glycerone phosphate) from glycolysis is used by the cytosolic enzyme glycerol-3-phosphate dehydrogenase [NAD(+)] to synthesize sn-glycerol 3-phosphate. Second, the mitochondrial outer membrane enzyme glycerol-3-phosphate acyltransferase esterifies an acyl-group to the sn-1 position of sn-glycerol 3-phosphate to form 1-acyl-sn-glycerol 3-phosphate (lysophosphatidic acid or LPA). The next three steps are localized to the endoplasmic reticulum membrane. The enzyme 1-acyl-sn-glycerol-3-phosphate acyltransferase converts LPA into phosphatidic acid (1,2-diacyl-sn-glycerol 3-phosphate) by esterifying an acyl-group to the sn-2 position of the glycerol backbone. Next, magnesium-dependent phosphatidate phosphatase catalyzes the conversion of phosphatidic acid into diacylglycerol. Last, the enzyme diacylglycerol O-acyltransferase synthesizes triacylglycerol from diacylglycerol and a fatty acyl-CoA.

## Reactions among these elements
1. Dihydroxyacetone phosphate + NADH => Glycerol 3-phosphate + NAD; enzyme: Glycerol-3-phosphate dehydrogenase [NAD(+)], cytoplasmic
2. cis-Vaccenoyl-CoA + Glycerol 3-phosphate => Coenzyme A + LysoPA(18:1(11Z)/0:0); enzyme: Glycerol-3-phosphate acyltransferase (Gpat2), glycerol-3-phosphate acyltransferase
3. LysoPA(18:1(11Z)/0:0) + Eicosanoyl-CoA => Coenzyme A + PA(18:1(11Z)/20:0); enzyme: 1-Acyl-sn-glycerol-3-phosphate acyltransferase
4. PA(18:1(11Z)/20:0) + Water => DG(18:1(11Z)/20:0/0:0) + Phosphate; enzyme: Phosphatidate phosphatase
5. DG(18:1(11Z)/20:0/0:0) + γ-Linolenoyl-CoA => TG(18:1(11Z)/20:0/18:3(6Z,9Z,12Z)) + Coenzyme A; enzyme: Diacylglycerol O-acyltransferase

## Proteins
Glycerol-3-phosphate dehydrogenase [NAD(+)], cytoplasmic (Gpd1, Q5I0F4)

## Metabolites
cis-Vaccenoyl-CoA; Coenzyme A; DG(18:1(11Z)/20:0/0:0); Dihydroxyacetone phosphate; Eicosanoyl-CoA; Glycerol 3-phosphate; Hydrogen Ion; LysoPA(18:1(11Z)/0:0); NAD; NADH; PA(18:1(11Z)/20:0); Phosphate; TG(18:1(11Z)/20:0/18:3(6Z,9Z,12Z)); Water; γ-Linolenoyl-CoA

## References
PMID 15057822, PMID 22673903